Homologous recombination - Sphingobium fuliginis ATCC 27551
KEGG pathway sufl03440
Organism: Sphingobium fuliginis ATCC 27551 (Prokaryotes > Bacteria > Alphaproteobacteria > Sphingobium)
Derived from the reference map by orthology, which does not show that the pathway is active here.
Only part of this genome's gene assignments is listed here.
Class: Genetic Information Processing > Replication and repair

Genes
  pnp (FIL70_02800): polyribonucleotide nucleotidyltransferase [K00962; EC 2.7.7.8]
  ruvC (FIL70_14325): crossover junction endodeoxyribonuclease RuvC [K01159; EC 3.1.21.10]
  polA (FIL70_13810): DNA polymerase I [K02335; EC 2.7.7.7]
  FIL70_00905: DNA polymerase III subunit chi [K02339; EC 2.7.7.7]
  dnaQ (FIL70_15655): DNA polymerase III subunit epsilon [K02342; EC 2.7.7.7]
  ruvB (FIL70_15015): holliday junction DNA helicase RuvB [K03551; EC 5.6.2.4]
  recA (FIL70_14045): recombination protein RecA [K03553]
  recF (FIL70_13940): DNA replication and repair protein RecF [K03629]
  recN (FIL70_02815): DNA repair protein RecN (Recombination protein N) [K03631]
  recQ (FIL70_16680): ATP-dependent DNA helicase RecQ [K03654; EC 5.6.2.4]
  recR (FIL70_01275): recombination protein RecR [K06187]
  recJ (FIL70_14030): single-stranded-DNA-specific exonuclease [K07462; EC 3.1.-.-]
  addA (FIL70_07100): ATP-dependent helicase/nuclease subunit A [K16898; EC 5.6.2.4, 3.1.-.-]
  addB (FIL70_07095): ATP-dependent helicase/nuclease subunit B [K16899; EC 5.6.2.4, 3.1.-.-]
